AGORA2 Enterococcus faecalis UAA904: Peptide metabolism
Organism: Enterococcus faecalis UAA904
18 reactions and 2 genes.

reaction | equation | compartment | EC | gene rule | PMID
Hydrolysis of L-alanyl-L-aspartate | L-alanyl-L-aspartate + H2O <=> L-alanine + L-aspartate | cytosol | 3.4.11.23 | SCM_RS12960 or SCM_RS07495 | -
Hydrolysis of L-alanyl-L-glutamine | L-alanyl-L-glutamine + H2O <=> L-alanine + L-glutamine | cytosol | 3.4.11.23 | SCM_RS12960 or SCM_RS07495 | -
Hydrolysis of L-alanyl-L-glutamate | L-alanyl-L-glutamate + H2O <=> L-alanine + L-glutamate | cytosol | 3.4.11.23 | SCM_RS12960 or SCM_RS07495 | -
Hydrolysis of L-alanylglycine | L-alanylglycine + H2O <=> L-alanine + Glycine | cytosol | 3.4.11.23 | SCM_RS12960 or SCM_RS07495 | -
Hydrolysis of L-alanyl-L-histidine | L-alanyl-L-histidine + H2O <=> L-alanine + L-histidine | cytosol | 3.4.11.23 | SCM_RS12960 or SCM_RS07495 | -
Hydrolysis of L-alanyl-L-leucine | L-alanyl-L-leucine + H2O <=> L-alanine + L-leucine | cytosol | 3.4.11.23 | SCM_RS12960 or SCM_RS07495 | -
Hydrolysis of L-alanyl-L-threonine | L-alanyl-L-threonine + H2O <=> L-alanine + L-threonine | cytosol | 3.4.11.23 | SCM_RS12960 or SCM_RS07495 | -
Hydrolysis of L-methionyl-L-alanine | H2O + L-methionyl-L-alanine <=> L-alanine + L-methionine | cytosol | 3.4.11.23 | SCM_RS12960 or SCM_RS07495 | -
Hydrolysis of Glycyl-L-methionine | Glycyl-L-methionine + H2O <=> Glycine + L-methionine | cytosol | 3.4.11.23 | SCM_RS12960 or SCM_RS07495 | -
Hydrolysis of Glycyl-L-asparagine | Glycyl-L-asparagine + H2O <=> L-asparagine + Glycine | cytosol | 3.4.11.23 | SCM_RS12960 or SCM_RS07495 | -
Hydrolysis of Glycyl-L-aspartate | Glycyl-L-aspartate + H2O <=> L-aspartate + Glycine | cytosol | 3.4.11.23 | SCM_RS12960 or SCM_RS07495 | -
Hydrolysis of Glycyl-L-glutamine | Glycyl-L-glutamine + H2O <=> L-glutamine + Glycine | cytosol | 3.4.11.23 | SCM_RS12960 or SCM_RS07495 | -
Hydrolysis of Glycyl-L-glutamate | Glycyl-L-glutamate + H2O <=> L-glutamate + Glycine | cytosol | 3.4.11.23 | SCM_RS12960 or SCM_RS07495 | -
Hydrolysis of Glycylleucine | Glycylleucine + H2O <=> Glycine + L-leucine | cytosol | 3.4.11.2 | SCM_RS12960 or SCM_RS07495 | -
Hydrolysis of Glycylphenylalanine | Glycylphenylalanine + H2O <=> Glycine + L-phenylalanine | cytosol | 3.4.11.2 | SCM_RS12960 or SCM_RS07495 | -
Hydrolysis of Prolylglycine | Glycylproline + H2O <=> Glycine + L-proline | cytosol | 3.4.13.18 | SCM_RS12960 or SCM_RS07495 | -
Hydrolysis of Glycyl-L-tyrosine | Glycyl-L-tyrosine + H2O <=> Glycine + L-tyrosine | cytosol | 3.4.11.23 | SCM_RS12960 or SCM_RS07495 | -
Gly-Cys aminopeptidase | Gly-Cys + H2O => L-cysteine + Glycine | cytosol | - | SCM_RS12960 or SCM_RS07495 | -